Transport, Inner Membrane in Taylorella asinigenitalis MCE3
Subsystem of KBase model GCF_000226625.1, a genome-scale metabolic model of Taylorella asinigenitalis MCE3. It holds 26 reactions and 29 genes.
The model file names no subsystems; reactions are grouped by the subsystem or pathway that their identifiers have in BiGG, VMH, KEGG or MetaCyc, so a group may be only a fragment of its pathway.

1. ornithine transport via ABC system, EC 3.6.3.21
   H2O [cytosol] + ATP [cytosol] + Ornithine [extracellular space] → ADP [cytosol] + Phosphate [cytosol] + Ornithine [cytosol] + H+ [cytosol]
   Genes: TASI_RS00195 and TASI_RS01460

2. D-glucosamine transport via PEP:Pyr PTS
   Phosphoenolpyruvate [cytosol] + GLUM [extracellular space] ⇌ Pyruvate [cytosol] + D-Glucosamine phosphate [cytosol]
   Genes: TASI_RS05525

3. D-fructose transport via PEP:Pyr PTS
   Phosphoenolpyruvate [cytosol] + D-Fructose [extracellular space] ⇌ Pyruvate [cytosol] + D-fructose-1-phosphate [cytosol]
   Genes: TASI_RS05525

4. mannitol transport via PEP:Pyr PTS
   Phosphoenolpyruvate [cytosol] + D-Mannitol [extracellular space] ⇌ Pyruvate [cytosol] + D-mannitol-1-phosphate [cytosol]
   Genes: TASI_RS05525

5. maltose transport via PEP:Pyr PTS
   Phosphoenolpyruvate [cytosol] + Maltose [extracellular space] ⇌ Pyruvate [cytosol] + maltose-6-phosphate [cytosol]
   Genes: TASI_RS05525

6. sucrose transport via PEP:Pyr PTS
   Phosphoenolpyruvate [cytosol] + Sucrose [extracellular space] ⇌ Pyruvate [cytosol] + 6-Phosphosucrose [cytosol]
   Genes: TASI_RS05525

7. Galactitol transport via PEP:Pyr PTS
   Phosphoenolpyruvate [cytosol] + Dulcose [extracellular space] ⇌ Pyruvate [cytosol] + Galactitol 1-phosphate [cytosol]
   Genes: TASI_RS05525

8. N-Acetyl-D-glucosamine transport via PEP:Pyr PTS
   Phosphoenolpyruvate [cytosol] + N-Acetyl-D-glucosamine [extracellular space] ⇌ Pyruvate [cytosol] + N-Acetyl-D-glucosamine 6-phosphate [cytosol]
   Genes: TASI_RS05525

9. arbutin transport via PEP:Pyr PTS
   Phosphoenolpyruvate [cytosol] + Ursin [extracellular space] ⇌ Pyruvate [cytosol] + Arbutin-6P [cytosol]
   Genes: TASI_RS05525

10. D-sorbitol transport via PEP:Pyr PTS
   Phosphoenolpyruvate [cytosol] + Sorbitol [extracellular space] ⇌ Pyruvate [cytosol] + Sorbitol 6-phosphate [cytosol]
   Genes: TASI_RS05525

11. D-mannose transport via PEP:Pyr PTS
   Phosphoenolpyruvate [cytosol] + D-Mannose [extracellular space] ⇌ Pyruvate [cytosol] + D-mannose-6-phosphate [cytosol]
   Genes: TASI_RS05525

12. D-glucose transport via PEP:Pyr PTS
   D-Glucose [extracellular space] + Phosphoenolpyruvate [cytosol] ⇌ Pyruvate [cytosol] + D-glucose-6-phosphate [cytosol]
   Genes: TASI_RS05525

13. trehalose transport via PEP:Pyr PTS
   Phosphoenolpyruvate [cytosol] + TRHL [extracellular space] ⇌ Pyruvate [cytosol] + Trehalose 6-phosphate [cytosol]
   Genes: TASI_RS05525

14. Na+/glutamate symport
   L-Glutamate [extracellular space] + Na+ [extracellular space] ⇌ L-Glutamate [cytosol] + Na+ [cytosol]
   Genes: TASI_RS06930 and TASI_RS05165 and TASI_RS04830 and TASI_RS07250

15. nonpolar-amino-acid-transporting ATPase, EC 3.6.3.22
   H2O [cytosol] + ATP [cytosol] + L-Leucine [extracellular space] → ADP [cytosol] + Phosphate [cytosol] + H+ [cytosol] + L-Leucine [cytosol]
   Genes: (TASI_RS04455 and TASI_RS02530) or TASI_RS04480 or TASI_RS04465 or (TASI_RS04460 and TASI_RS02525) or (TASI_RS02520 and TASI_RS04470)

16. nonpolar-amino-acid-transporting ATPase, EC 3.6.3.22
   H2O [cytosol] + ATP [cytosol] + L-Methionine [extracellular space] → ADP [cytosol] + Phosphate [cytosol] + L-Methionine [cytosol] + H+ [cytosol]
   Genes: TASI_RS07495 and TASI_RS04790 and TASI_RS07500

17. ATP phosphohydrolase (polar-amino-acid-importing), EC 3.6.3.21
   H2O [cytosol] + ATP [cytosol] + L-Histidine [extracellular space] → ADP [cytosol] + Phosphate [cytosol] + H+ [cytosol] + L-Histidine [cytosol]
   Genes: (TASI_RS01455 and TASI_RS00200) or TASI_RS00210 or (TASI_RS01450 and TASI_RS00205)

18. spermidine transport via ABC system, EC 3.6.3.31
   H2O [cytosol] + ATP [cytosol] + Spermidine [extracellular space] → ADP [cytosol] + Phosphate [cytosol] + H+ [cytosol] + Spermidine [cytosol]
   Genes: TASI_RS04710 and TASI_RS04720 and TASI_RS04715

19. D-methionine transport via ABC system, EC 7.4.2.j
   H2O [cytosol] + ATP [cytosol] + D-Methionine [extracellular space] → ADP [cytosol] + Phosphate [cytosol] + H+ [cytosol] + D-Methionine [cytosol]
   Genes: TASI_RS07495 and TASI_RS04790 and TASI_RS07500

20. ATP phosphohydrolase (polar-amino-acid-importing), EC 3.6.3.21
   H2O [cytosol] + ATP [cytosol] + L-Lysine [extracellular space] → ADP [cytosol] + Phosphate [cytosol] + L-Lysine [cytosol] + H+ [cytosol]
   Genes: TASI_RS01460 and TASI_RS00195

21. putrescine transport via ABC system, EC 3.6.3.31
   H2O [cytosol] + ATP [cytosol] + Putrescine [extracellular space] → ADP [cytosol] + Phosphate [cytosol] + H+ [cytosol] + Putrescine [cytosol]
   Genes: TASI_RS04710 and TASI_RS04720 and TASI_RS04715

22. ATP phosphohydrolase (polar-amino-acid-importing), EC 3.6.3.21
   H2O [cytosol] + ATP [cytosol] + L-Aspartate [extracellular space] → ADP [cytosol] + Phosphate [cytosol] + L-Aspartate [cytosol] + H+ [cytosol]
   Genes: TASI_RS00915 and TASI_RS01745 and TASI_RS00910

23. ATP phosphohydrolase (polar-amino-acid-importing), EC 3.6.3.21
   H2O [cytosol] + ATP [cytosol] + L-Glutamate [extracellular space] → ADP [cytosol] + Phosphate [cytosol] + L-Glutamate [cytosol] + H+ [cytosol]
   Genes: TASI_RS00915 and TASI_RS01745 and TASI_RS00910

24. nonpolar-amino-acid-transporting ATPase, EC 3.6.3.22
   H2O [cytosol] + ATP [cytosol] + L-Isoleucine [extracellular space] → ADP [cytosol] + Phosphate [cytosol] + H+ [cytosol] + L-Isoleucine [cytosol]
   Genes: (TASI_RS04455 and TASI_RS02530) or TASI_RS04480 or TASI_RS04465 or (TASI_RS04460 and TASI_RS02525) or (TASI_RS02520 and TASI_RS04470)

25. nonpolar-amino-acid-transporting ATPase, EC 3.6.3.22
   H2O [cytosol] + ATP [cytosol] + L-Valine [extracellular space] → ADP [cytosol] + Phosphate [cytosol] + H+ [cytosol] + L-Valine [cytosol]
   Genes: (TASI_RS04455 and TASI_RS02530) or TASI_RS04480 or TASI_RS04465 or (TASI_RS04460 and TASI_RS02525) or (TASI_RS02520 and TASI_RS04470)

26. manganese transport in via proton symport, EC 2.A.55.-.-
   Mn2+ [extracellular space] + H+ [extracellular space] → Mn2+ [cytosol] + H+ [cytosol]